1-Acyl-sn-glycero-3-phosphoglycerol (N-C18:1) metabolism (SMP0697045)

Organism: Aeromonas media
Category: Metabolite Pathway / Metabolic
Propagated by homology from SMP0653510

Summary
The metabolism of 1-Acyl-sn-glycero-3-phosphoethanolamine compounds represents a tightly coordinated sequence of biosynthetic and degradative processes that connect lipid metabolism with central carbon pathways such as glycolysis. The pathway typically begins with the formation of glycerol 3-phosphate, generated through the NADPH-dependent reduction of dihydroxyacetone phosphate (DHAP) by glycerol-3-phosphate dehydrogenase, linking the lipid pathway to glycolytic intermediates. This glycerol 3-phosphate then serves as a foundational scaffold for phospholipid biosynthesis. In the first acylation step, glycerol-3-phosphate acyltransferase transfers an acyl group from a corresponding acyl-CoA (such as lauroyl-, myristoyl-, or palmitoyl-CoA) to the sn-1 position, producing a lysophosphatidic acid (LysoPA) species. A second acyl chain, typically unsaturated, is added at the sn-2 position by 1-acylglycerol-3-phosphate O-acyltransferase, forming a fully acylated phosphatidic acid (PA). This PA is then activated by CDP-diglyceride synthetase using cytidine triphosphate (CTP) to yield CDP-diacylglycerol (CDP-DG), a key intermediate in the biosynthesis of phospholipids. Through the action of phosphatidylserine synthase, L-serine is incorporated to form phosphatidylserine (PS), which is subsequently decarboxylated by phosphatidylserine decarboxylase to produce phosphatidylethanolamine (PE). This PE can then undergo N-acylation of its ethanolamine headgroup, catalyzed by phospholipase A1, which transfers an additional acyl group (often saturated) from an acyl-CoA to form 1-Acyl-sn-glycero-3-phosphoethanolamine (N-acyl-PE). At this point, the N-acyl-PE molecule may function as a membrane-associated signaling or structural lipid. However, it can also be routed back into central metabolism. Glycerophosphoryl diester phosphodiesterase hydrolyzes the compound to yield 1-acyl-sn-glycerol 3-phosphate, ethanolamine, and a proton. The liberated ethanolamine is further catabolized by ethanolamine ammonia-lyase, which converts it into acetaldehyde and ammonia. Acetaldehyde is then oxidized by acetaldehyde dehydrogenase in the presence of NAD⁺ and Coenzyme A to form acetyl-CoA, a core metabolic intermediate that feeds directly into the TCA cycle or glycolysis via the acetyl-CoA.